Vancomycin resistance - Enterobacter sp. Crenshaw
KEGG pathway entc01502
Organism: Enterobacter sp. Crenshaw (Prokaryotes > Bacteria > Enterobacteria > Enterobacter)
Derived from the reference map by orthology, which does not show that the pathway is active here.
Only part of this genome's gene assignments is listed here.
Class: Human Diseases > Drug resistance: antimicrobial

Genes
mraY (NWV12_03400): phospho-N-acetylmuramoyl-pentapeptide-transferase [K01000; EC 2.7.8.13]
alr (NWV12_01455): alanine racemase [K01775; EC 5.1.1.1]
dadX (NWV12_13150): alanine racemase [K01775; EC 5.1.1.1]
murF (NWV12_03395): UDP-N-acetylmuramoyl-tripeptide--D-alanyl-D-alanine ligase [K01929; EC 6.3.2.10]
murG (NWV12_03415): UDP-N-acetylglucosamine--N-acetylmuramyl-(pentapeptide) pyrophosphoryl-undecaprenol N-acetylglucosamine transferase [K02563; EC 2.4.1.227]
ddpX (NWV12_11455): zinc D-Ala-D-Ala dipeptidase [K08641; EC 3.4.13.22]
